Cardiolipin Biosynthesis CL(i-12:0/16:0/21:0/22:0) (SMP0235233)

Organism: Homo sapiens
Category: Metabolite Pathway / Metabolic

Description:
Cardiolipin (CL) is an important component of the inner mitochondrial membrane where it constitutes about 20% of the total lipid composition. It is essential for the optimal function of numerous enzymes that are involved in mitochondrial energy metabolism (Wikipedia). Cardiolipin biosynthesis occurs mainly in the mitochondria, but there also exists an alternative synthesis route for CDP-diacylglycerol that takes place in the endoplasmic reticulum. This second route may supplement this pathway. All membrane-localized enzymes are coloured dark green in the image. First, dihydroxyacetone phosphate (or glycerone phosphate) from glycolysis is used by the cytosolic enzyme glycerol-3-phosphate dehydrogenase [NAD(+)] to synthesize sn-glycerol 3-phosphate. Second, the mitochondrial outer membrane enzyme glycerol-3-phosphate acyltransferase esterifies an acyl-group to the sn-1 position of sn-glycerol 3-phosphate to form 1-acyl-sn-glycerol 3-phosphate (lysophosphatidic acid or LPA). Third, the enzyme 1-acyl-sn-glycerol-3-phosphate acyltransferase converts LPA into phosphatidic acid (PA or 1,2-diacyl-sn-glycerol 3-phosphate) by esterifying an acyl-group to the sn-2 position of the glycerol backbone. PA is then transferred to the inner mitochondrial membrane to continue cardiolipin synthesis. Fourth, magnesium-dependent phosphatidate cytidylyltransferase catalyzes the conversion of PA into CDP-diacylglycerol. Fifth, CDP-diacylglycerol--glycerol-3-phosphate 3-phosphatidyltransferase synthesizes phosphatidylglycerophosphate (PGP). Sixth, phosphatidylglycerophosphatase and protein-tyrosine phosphatase dephosphorylates PGP to form phosphatidylglycerol (PG). Last, cardiolipin synthase catalyzes the synthesis of cardiolipin by transferring a phosphatidyl group from a second CDP-diacylglycerol to PG. It requires a divalent metal cation cofactor.

Reactions among these elements:
1. Dihydroxyacetone phosphate + NADH => Glycerol 3-phosphate + NAD; catalyst: Glycerol-3-phosphate dehydrogenase [NAD(+)], cytoplasmic (GPD1)
2. Isododecanoyl-CoA + Glycerol 3-phosphate => Coenzyme A + LysoPA(i-12:0/0:0); catalyst: Glycerol-3-phosphate acyltransferase (GPAM)

Proteins:
Glycerol-3-phosphate dehydrogenase [NAD(+)], cytoplasmic (GPD1, P21695); 1-Acyl-sn-glycerol-3-phosphate acyltransferase epsilon (AGPAT5, Q9NUQ2); Phosphatidate cytidylyltransferase 2 (CDS2, O95674); CDP-diacylglycerol--glycerol-3-phosphate 3-phosphatidyltransferase, mitochondrial (PGS1, Q32NB8); Phosphatidylglycerophosphatase and protein-tyrosine phosphatase 1 (PTPMT1, Q8WUK0); Cardiolipin synthase (CRLS1, Q9UJA2); Glycerol-3-phosphate acyltransferase

Genes in the diagram:
GPAM

Metabolites:
Coenzyme A; Cytidine monophosphate; Cytidine triphosphate; Dihydroxyacetone phosphate; Glycerol 3-phosphate; Hydrogen Ion; Isododecanoyl-CoA; LysoPA(i-12:0/0:0); NAD; NADH; PG(16:0/16:0); Phosphate; Pyrophosphate; Water

References:
PMID 16678169, PMID 21173190, PMID 22409430, PMID 18238778, PMID 24549054, PMID 7772607, PMID 14702039, PMID 17974005